Cardiolipin Biosynthesis CL(18:1(11Z)/18:1(11Z)/20:0/20:1(11Z)) (SMP0081768, PW082784)

Organism: Arabidopsis thaliana
Category: Metabolite Pathway / Metabolic

Summary:
Cardiolipin (CL) is an important component of the inner mitochondrial membrane, and it is essential for the optimal function of numerous enzymes that are involved in mitochondrial energy metabolism (Wikipedia). Cardiolipin biosynthesis occurs mainly in the mitochondria. All membrane-localized enzymes are coloured dark green in the image. First, dihydroxyacetone phosphate (or glycerone phosphate) from glycolysis is used by the chloroplastic enzyme glycerol-3-phosphate dehydrogenase [NAD(+)] to synthesize sn-glycerol 3-phosphate. Second, the mitochondrial enzyme glycerol-3-phosphate acyltransferase esterifies an acyl-group to the sn-1 position of sn-glycerol 3-phosphate to form 1-acyl-sn-glycerol 3-phosphate (lysophosphatidic acid or LPA). Third, the enzyme 1-acyl-sn-glycerol-3-phosphate acyltransferase converts LPA into phosphatidic acid (PA or 1,2-diacyl-sn-glycerol 3-phosphate) by esterifying an acyl-group to the sn-2 position of the glycerol backbone. PA is then transferred to the inner mitochondrial membrane to continue cardiolipin synthesis. Fourth, magnesium-dependent phosphatidate cytidylyltransferase catalyzes the conversion of PA into CDP-diacylglycerol. Fifth, CDP-diacylglycerol--glycerol-3-phosphate 3-phosphatidyltransferase synthesizes phosphatidylglycerophosphate (PGP). Sixth, phosphatidylglycerophosphatase and protein-tyrosine phosphatase dephosphorylates PGP to form phosphatidylglycerol (PG). Last, cardiolipin synthase catalyzes the synthesis of cardiolipin by transferring a phosphatidyl group from a second CDP-diacylglycerol to PG. It requires a divalent metal cation cofactor.

Proteins:
Cardiolipin synthase (CMP-forming), mitochondrial (CLS, Q93YW7); Phosphatidate cytidylyltransferase 1 (CDS1, O04928); 1-acyl-sn-glycerol-3-phosphate acyltransferase 3 (LPAT3, Q9SYC8); Putative dual specificity protein phosphatase DSP8 (AT2G35680, Q9ZQP1); glycerol-3-phosphate acyltransferase 1 (GPAT1, Q9SHJ5); CDP-diacylglycerol--glycerol-3-phosphate 3-phosphatidyltransferase 1, chloroplastic (PGP1, O80952); Glycerol-3-phosphate dehydrogenase [NAD(+)] 1, chloroplastic (DHAPRD, Q9SCX9)

Metabolites:
CDP-DG(18:1(11Z)/18:1(11Z)); CDP-DG(20:0/20:1(11Z)); CL(18:1(11Z)/18:1(11Z)/20:0/20:1(11Z)); Coenzyme A; Cytidine monophosphate; Cytidine triphosphate; Dihydroxyacetone phosphate; Glycerol 3-phosphate; Hydrogen Ion; LPA(18:1(11Z)/0:0); NAD; NADH; PA(18:1(11Z)/18:1(11Z)); PG(18:1(11Z)/18:1(11Z)); PGP(18:1(11Z)/18:1(11Z)); Phosphate; Pyrophosphate; Water; cis-Vaccenoyl-CoA

Reactions:
1. NADH + Dihydroxyacetone phosphate + Hydrogen Ion => NAD + Glycerol 3-phosphate; catalyst: Glycerol-3-phosphate dehydrogenase [NAD(+)], chloroplastic (DHAPRD)
2. Glycerol 3-phosphate + cis-Vaccenoyl-CoA => Coenzyme A + LPA(18:1(11Z)/0:0); catalyst: glycerol-3-phosphate acyltransferase 1 (GPAT1)
3. LPA(18:1(11Z)/0:0) + cis-Vaccenoyl-CoA => Coenzyme A + PA(18:1(11Z)/18:1(11Z)); catalyst: 1-acyl-sn-glycerol-3-phosphate acyltransferase 3 (LPAT3)
4. Transport: PA(18:1(11Z)/18:1(11Z)) [Mitochondrial Outer Membrane] => PA(18:1(11Z)/18:1(11Z)) [Mitochondrial Inner Membrane]
5. Cytidine triphosphate + PA(18:1(11Z)/18:1(11Z)) => Pyrophosphate + CDP-DG(18:1(11Z)/18:1(11Z)); catalyst: Phosphatidate cytidylyltransferase 1 (CDS1); EC 2.7.7.41
6. CDP-DG(18:1(11Z)/18:1(11Z)) + Glycerol 3-phosphate => Cytidine monophosphate + PGP(18:1(11Z)/18:1(11Z)); catalyst: CDP-diacylglycerol--glycerol-3-phosphate 3-phosphatidyltransferase 1, chloroplastic (PGP1); EC 2.7.8.5
7. Water + PGP(18:1(11Z)/18:1(11Z)) => Phosphate + PG(18:1(11Z)/18:1(11Z)); catalyst: Putative dual specificity protein phosphatase DSP8 (AT2G35680)
8. CDP-DG(20:0/20:1(11Z)) + PG(18:1(11Z)/18:1(11Z)) => Cytidine monophosphate + CL(18:1(11Z)/18:1(11Z)/20:0/20:1(11Z)); catalyst: Cardiolipin synthase (CMP-forming), mitochondrial (CLS)

Linked pathways:
Glycolysis via Dihydroxyacetone phosphate

References:
PMID 22409430, PMID 22303259, PMID 9628582, PMID 27862469, PMID 14593172, PMID 12897259, PMID 11130712, PMID 14993207, PMID 9085581, PMID 12068104, PMID 10617197